# Biosynthesis of secondary metabolites - Cupriavidus metallidurans (part 2 of 3)
KEGG pathway rme01110
Organism: Cupriavidus metallidurans (Prokaryotes > Bacteria > Betaproteobacteria > Cupriavidus)
Projected from a reference pathway through KEGG orthologs, so not all of it need apply to this organism.

## C5 isoprenoid biosynthesis, non-mevalonate pathway (module M00096, partly present)
5. 2-Phospho-4-(cytidine 5'-diphospho)-2-C-methyl-D-erythritol <=> 2-C-Methyl-D-erythritol 2,4-cyclodiphosphate. 2-Phospho-4-(cytidine 5'-diphospho)-2-C-methyl-D-erythritol <=> 2-C-Methyl-D-erythritol 2,4-cyclodiphosphate + CMP (R05637, EC 4.6.1.12). Catalysed by 2-C-methyl-D-erythritol 2,4-cyclodiphosphate synthase: ispF (Rmet_1953).
6. 2-C-Methyl-D-erythritol 2,4-cyclodiphosphate <=> 1-Hydroxy-2-methyl-2-butenyl 4-diphosphate. 2-C-Methyl-D-erythritol 2,4-cyclodiphosphate + 2 Reduced ferredoxin <=> 1-Hydroxy-2-methyl-2-butenyl 4-diphosphate + H2O + 2 Oxidized ferredoxin (R08689, EC 1.17.7.1). Catalysed by (E)-4-hydroxy-3-methylbut-2-enyl-diphosphate synthase: ispG (Rmet_2106). Alternatively: 1-Hydroxy-2-methyl-2-butenyl 4-diphosphate + H2O + Oxidized flavodoxin <=> 2-C-Methyl-D-erythritol 2,4-cyclodiphosphate + Reduced flavodoxin (R10859, EC 1.17.7.3). Catalysed by (E)-4-hydroxy-3-methylbut-2-enyl-diphosphate synthase: ispG.
7. 1-Hydroxy-2-methyl-2-butenyl 4-diphosphate <=> Isopentenyl diphosphate. 1-Hydroxy-2-methyl-2-butenyl 4-diphosphate + 2 Reduced ferredoxin + 2 H+ <=> Isopentenyl diphosphate + 2 Oxidized ferredoxin + H2O (R05884, EC 1.17.7.4). Catalysed by 4-hydroxy-3-methylbut-2-en-1-yl diphosphate reductase: ispH (Rmet_2868), ispH (Rmet_4169).
8. Isopentenyl diphosphate <=> Dimethylallyl diphosphate. Reaction R01123. No gene is listed for this step.

## Lysine biosynthesis, DAP aminotransferase pathway, aspartate => lysine (module M00527, partly present)
1. L-Aspartate <=> 4-Phospho-L-aspartate. Reaction R00480 (lysC), as in step 1 of module M00018.
2. 4-Phospho-L-aspartate <=> L-Aspartate 4-semialdehyde. Reaction R02291 (asd), as in step 2 of module M00018.
3. L-Aspartate 4-semialdehyde <=> (2S,4S)-4-Hydroxy-2,3,4,5-tetrahydrodipicolinate. L-Aspartate 4-semialdehyde + Pyruvate <=> (2S,4S)-4-Hydroxy-2,3,4,5-tetrahydrodipicolinate + H2O (R10147, EC 4.3.3.7). Catalysed by 4-hydroxy-tetrahydrodipicolinate synthase: dapA (Rmet_0666), dapA (Rmet_1068), Rmet_5202.
4. (2S,4S)-4-Hydroxy-2,3,4,5-tetrahydrodipicolinate <=> 2,3,4,5-Tetrahydrodipicolinate. 2,3,4,5-Tetrahydrodipicolinate + NAD+ + H2O <=> (2S,4S)-4-Hydroxy-2,3,4,5-tetrahydrodipicolinate + NADH + H+ (R04198, EC 1.17.1.8). Catalysed by 4-hydroxy-tetrahydrodipicolinate reductase: dapB (Rmet_2974), Rmet_3210. Alternatively: 2,3,4,5-Tetrahydrodipicolinate + NADP+ + H2O <=> (2S,4S)-4-Hydroxy-2,3,4,5-tetrahydrodipicolinate + NADPH + H+ (R04199, EC 1.17.1.8). Catalysed by 4-hydroxy-tetrahydrodipicolinate reductase: dapB, Rmet_3210.
5. 2,3,4,5-Tetrahydrodipicolinate <=> LL-2,6-Diaminoheptanedioate. Reaction R07613. No gene is listed for this step.
6. LL-2,6-Diaminoheptanedioate <=> meso-2,6-Diaminoheptanedioate (R02735, EC 5.1.1.7). Catalysed by diaminopimelate epimerase: dapF (Rmet_0153).
7. meso-2,6-Diaminoheptanedioate <=> L-Lysine. meso-2,6-Diaminoheptanedioate <=> L-Lysine + CO2 (R00451, EC 4.1.1.20). Catalysed by diaminopimelate decarboxylase: lysA2 (Rmet_3276).

## Staphyloferrin B biosynthesis, L-serine => staphyloferrin B (module M00875, partly present)
1. L-Serine <=> O-Phospho-L-serine. Reaction R12344. No gene is listed for this step.
2. O-Phospho-L-serine <=> N-[(2S)-2-Amino-2-carboxyethyl]-L-glutamate. O-Phospho-L-serine + L-Glutamate <=> N-[(2S)-2-Amino-2-carboxyethyl]-L-glutamate + Orthophosphate (R11705, EC 2.5.1.140). Catalysed by N-(2-amino-2-carboxyethyl)-L-glutamate synthase: cysK (Rmet_1117).
3. N-[(2S)-2-Amino-2-carboxyethyl]-L-glutamate <=> L-2,3-Diaminopropanoate. N-[(2S)-2-Amino-2-carboxyethyl]-L-glutamate + NAD+ + H2O <=> 2-Oxoglutarate + L-2,3-Diaminopropanoate + NADH + H+ (R11655, EC 1.5.1.51). Catalysed by N-[(2S)-2-amino-2-carboxyethyl]-L-glutamate dehydrogenase: ocd (Rmet_1116).
4. L-2,3-Diaminopropanoate + Citrate <=> 2-[(L-Alanin-3-ylcarbamoyl)methyl]-2-hydroxybutanedioate. ATP + L-2,3-Diaminopropanoate + Citrate <=> AMP + Diphosphate + 2-[(L-Alanin-3-ylcarbamoyl)methyl]-2-hydroxybutanedioate (R12308, EC 6.3.2.54). Catalysed by L-2,3-diaminopropanoate---citrate ligase: Rmet_1113.
5. 2-[(L-Alanin-3-ylcarbamoyl)methyl]-2-hydroxybutanedioate <=> 2-[(2-Aminoethylcarbamoyl)methyl]-2-hydroxybutanedioate. 2-[(L-Alanin-3-ylcarbamoyl)methyl]-2-hydroxybutanedioate <=> 2-[(2-Aminoethylcarbamoyl)methyl]-2-hydroxybutanedioate + CO2 (R12309, EC 4.1.1.117). Catalysed by 2-[(L-alanin-3-ylcarbamoyl)methyl]-2-hydroxybutanedioate decarboxylase: lysA (Rmet_1110).
6. 2-[(2-Aminoethylcarbamoyl)methyl]-2-hydroxybutanedioate <=> 2-[(L-Alanin-3-ylcarbamoyl)methyl]-3-(2-aminoethylcarbamoyl)-2-hydroxypropanoate. ATP + 2-[(2-Aminoethylcarbamoyl)methyl]-2-hydroxybutanedioate + L-2,3-Diaminopropanoate <=> AMP + Diphosphate + 2-[(L-Alanin-3-ylcarbamoyl)methyl]-3-(2-aminoethylcarbamoyl)-2-hydroxypropanoate (R12311, EC 6.3.2.55). Catalysed by 2-[(L-alanin-3-ylcarbamoyl)methyl]-3-(2-aminoethylcarbamoyl)-2-hydroxypropanoate/diaminobutyryl-citryl-ethanolamine synthase: Rmet_1112.
7. 2-[(L-Alanin-3-ylcarbamoyl)methyl]-3-(2-aminoethylcarbamoyl)-2-hydroxypropanoate <=> Staphyloferrin B. ATP + 2-[(L-Alanin-3-ylcarbamoyl)methyl]-3-(2-aminoethylcarbamoyl)-2-hydroxypropanoate + 2-Oxoglutarate <=> AMP + Diphosphate + Staphyloferrin B (R12312, EC 6.3.2.56). Catalysed by staphyloferrin B/achromobactin synthase: Rmet_1115.

## Pantothenate biosynthesis, valine/L-aspartate => pantothenate (module M00119, partly present)
1. L-Valine <=> 3-Methyl-2-oxobutanoic acid. Reaction R01214 (ilvE), as in step 5 of module M00019.
2. 3-Methyl-2-oxobutanoic acid <=> 2-Dehydropantoate. 5,10-Methylenetetrahydrofolate + 3-Methyl-2-oxobutanoic acid + H2O <=> Tetrahydrofolate + 2-Dehydropantoate (R01226, EC 2.1.2.11). Catalysed by 3-methyl-2-oxobutanoate hydroxymethyltransferase: panB (Rmet_2917).
3. 2-Dehydropantoate <=> (R)-Pantoate. (R)-Pantoate + NADP+ <=> 2-Dehydropantoate + NADPH + H+ (R02472, EC 1.1.1.169). Catalysed by 2-dehydropantoate 2-reductase: panE (Rmet_4356), panE (Rmet_5770).
4. New starting compound: L-Aspartate <=> beta-Alanine. L-Aspartate <=> beta-Alanine + CO2 (R00489, EC 4.1.1.15). Catalysed by glutamate decarboxylase: Rmet_0460, gadB (Rmet_1766).
5. (R)-Pantoate + beta-Alanine <=> Pantothenate. ATP + (R)-Pantoate + beta-Alanine <=> AMP + Diphosphate + Pantothenate (R02473, EC 6.3.2.1). Catalysed by pantoate--beta-alanine ligase: panC (Rmet_2774).

## Ornithine-ammonia cycle (module M00978, partly present)
1. Ammonia <=> L-Glutamine. Reaction R00253. No gene is listed for this step.
2. L-Glutamine <=> Carbamoyl phosphate. 2 ATP + L-Glutamine + HCO3- + H2O <=> 2 ADP + Orthophosphate + L-Glutamate + Carbamoyl phosphate (R00575, EC 6.3.5.5). Catalysed by carbamoyl-phosphate synthase large subunit: carB (Rmet_2193); carbamoyl-phosphate synthase small subunit: carA (Rmet_2195).
3. Carbamoyl phosphate <=> L-Citrulline. Carbamoyl phosphate + L-Ornithine <=> Orthophosphate + L-Citrulline (R01398, EC 2.1.3.3). Catalysed by ornithine carbamoyltransferase: argF (Rmet_2902).
4. L-Citrulline <=> N-(L-Arginino)succinate. ATP + L-Citrulline + L-Aspartate <=> AMP + Diphosphate + N-(L-Arginino)succinate (R01954, EC 6.3.4.5). Catalysed by argininosuccinate synthase: argG (Rmet_5926).
5. N-(L-Arginino)succinate <=> L-Arginine. N-(L-Arginino)succinate <=> Fumarate + L-Arginine (R01086, EC 4.3.2.1). Catalysed by argininosuccinate lyase: argH (Rmet_2751), Rmet_4342, argH (Rmet_4655).
6. L-Arginine <=> CO2 + Ammonia. L-Arginine + 2 H2O <=> L-Ornithine + CO2 + 2 Ammonia (R13308, EC 3.5.3.27). Catalysed by arginine dihydrolase: Rmet_0585.

## C10-C20 isoprenoid biosynthesis, bacteria (module M00364, partly present)
1. Dimethylallyl diphosphate + Isopentenyl diphosphate <=> Geranyl diphosphate. Dimethylallyl diphosphate + Isopentenyl diphosphate <=> Diphosphate + Geranyl diphosphate (R01658, EC 2.5.1.1). Catalysed by farnesyl diphosphate synthase: ispA (Rmet_2616).
2. Geranyl diphosphate + Isopentenyl diphosphate <=> trans,trans-Farnesyl diphosphate. Geranyl diphosphate + Isopentenyl diphosphate <=> Diphosphate + trans,trans-Farnesyl diphosphate (R02003, EC 2.5.1.10). Catalysed by farnesyl diphosphate synthase: ispA.
3. trans,trans-Farnesyl diphosphate + Isopentenyl diphosphate <=> Geranylgeranyl diphosphate. Reaction R02061. No gene is listed for this step.

## Further reactions
- trans,trans-Farnesyl diphosphate <=> Presqualene diphosphate. 2 trans,trans-Farnesyl diphosphate <=> Diphosphate + Presqualene diphosphate (R00702, EC 2.5.1.21). Catalysed by farnesyl-diphosphate farnesyltransferase: Rmet_5617.
- Presqualene diphosphate <=> Squalene. Presqualene diphosphate + NADPH + H+ <=> Diphosphate + Squalene + NADP+ (R02872, EC 2.5.1.21). Catalysed by farnesyl-diphosphate farnesyltransferase: Rmet_5617.
- 3-Oxo-OPC8-CoA <=> OPC6-CoA. OPC6-CoA + Acetyl-CoA <=> CoA + 3-Oxo-OPC8-CoA (R07891, EC 2.3.1.16). Catalysed by acetyl-CoA acyltransferase: atoB (Rmet_1853), paaE (Rmet_5156), Rmet_5432, fadA (Rmet_0387).
- 3-Oxo-OPC6-CoA <=> OPC4-CoA. OPC4-CoA + Acetyl-CoA <=> CoA + 3-Oxo-OPC6-CoA (R07895, EC 2.3.1.16). Catalysed by acetyl-CoA acyltransferase: atoB, paaE, Rmet_5432, fadA.
- 3-Oxo-OPC4-CoA <=> (+)-7-Isojasmonic acid CoA. (+)-7-Isojasmonic acid CoA + Acetyl-CoA <=> CoA + 3-Oxo-OPC4-CoA (R07899, EC 2.3.1.16). Catalysed by acetyl-CoA acyltransferase: atoB, paaE, Rmet_5432, fadA.
- Geranylgeranyl diphosphate <=> Prephytoene diphosphate. 2 Geranylgeranyl diphosphate <=> Diphosphate + Prephytoene diphosphate (R02065, EC 2.5.1.32). Catalysed by 15-cis-phytoene synthase: Rmet_1944.
- Prephytoene diphosphate <=> 15-cis-Phytoene. Prephytoene diphosphate <=> Diphosphate + 15-cis-Phytoene (R04218, EC 2.5.1.32). Catalysed by 15-cis-phytoene synthase: Rmet_1944.
- Acetyl-CoA <=> Acetoacetyl-CoA. 2 Acetyl-CoA <=> CoA + Acetoacetyl-CoA (R00238, EC 2.3.1.16, 2.3.1.9). Catalysed by acetyl-CoA C-acetyltransferase: atoB (Rmet_0106), phaA (Rmet_1357), bktB (Rmet_1362), atoB, Rmet_3805, Rmet_4413, paaE, Rmet_5432, Rmet_5499, Rmet_5510, Rmet_5540; acetyl-CoA acyltransferase: atoB, paaE, Rmet_5432, fadA.
- trans-Anhydromevalonate 5-phosphate <=> Isopentenyl phosphate. trans-Anhydromevalonate 5-phosphate <=> Isopentenyl phosphate + CO2 (R12895, EC 4.1.1.126). Catalysed by flavin prenyltransferase: ubiX.
- Demethylmenaquinol <=> Menaquinol. Demethylmenaquinol + S-Adenosyl-L-methionine <=> Menaquinol + S-Adenosyl-L-homocysteine (R09736, EC 2.1.1.163). Catalysed by demethylmenaquinone methyltransferase / 2-methoxy-6-polyprenyl-1,4-benzoquinol methylase: ubiE.
- 3,4-Dihydroxy-L-phenylalanine <=> 4,5-seco-Dopa. 3,4-Dihydroxy-L-phenylalanine + Oxygen <=> 4,5-seco-Dopa (R08836, EC 1.13.11.-). Catalysed by 4,5-DOPA dioxygenase extradiol: Rmet_3401.
- D-Fructose 6-phosphate <=> D-Mannose 6-phosphate. D-Mannose 6-phosphate <=> D-Fructose 6-phosphate (R00772, EC 5.3.1.8). Catalysed by mannose-1-phosphate guanylyltransferase / mannose-6-phosphate isomerase: manC (Rmet_5843).
- D-Mannose 6-phosphate <=> D-Mannose 1-phosphate (R01818, EC 5.4.2.8). Catalysed by phosphomannomutase / phosphoglucomutase: cpsG (Rmet_2716).
- D-Mannose 1-phosphate <=> GDP-mannose. GTP + D-Mannose 1-phosphate <=> Diphosphate + GDP-mannose (R00885, EC 2.7.7.13). Catalysed by mannose-1-phosphate guanylyltransferase / mannose-6-phosphate isomerase: manC.
- L-Galactose <=> L-Galactono-1,4-lactone. L-Galactose + NAD+ <=> L-Galactono-1,4-lactone + NADH + H+ (R07675, EC 1.1.1.122). Catalysed by D-threo-aldose 1-dehydrogenase: Rmet_5014.
- Uroporphyrinogen III <=> Precorrin 2. 2 S-Adenosyl-L-methionine + Uroporphyrinogen III <=> 2 S-Adenosyl-L-homocysteine + Precorrin 2 (R03194, EC 2.1.1.107). Catalysed by uroporphyrin-III C-methyltransferase: cysG (Rmet_2811), nirE (Rmet_3168); uroporphyrinogen III methyltransferase / synthase: hemDX.
- Anthranilate <=> Anthraniloyl-CoA. ATP + Anthranilate + CoA <=> AMP + Diphosphate + Anthraniloyl-CoA (R00982, EC 6.2.1.32). Catalysed by 2-aminobenzoate-CoA ligase: Rmet_2198.
- Anthraniloyl-CoA <=> 2-Methylquinolin-4-ol. Anthraniloyl-CoA + 2 Malonyl-CoA <=> 2-Methylquinolin-4-ol + 3 CO2 + 3 CoA (R12049, EC 2.3.1.-). Catalysed by acyl carrier protein: acpP (Rmet_2427), acpP (Rmet_4378), acpP2 (Rmet_4379).
- Indoleglycerol phosphate <=> Indole. Indoleglycerol phosphate <=> Indole + D-Glyceraldehyde 3-phosphate (R02340, EC 4.2.1.20). Catalysed by tryptophan synthase alpha chain: trpA; tryptophan synthase beta chain: trpB.
- L-Methionine <=> S-Adenosyl-L-methionine. Orthophosphate + Diphosphate + S-Adenosyl-L-methionine <=> ATP + L-Methionine + H2O (R00177, EC 2.5.1.6). Catalysed by S-adenosylmethionine synthetase: metK (Rmet_0156).
- Phosphoenolpyruvate <=> 3-Phosphonopyruvate (R00661, EC 5.4.2.9). Catalysed by phosphoenolpyruvate phosphomutase: pepM (Rmet_1808).
- 3-Phosphonopyruvate <=> Phosphonoacetaldehyde. 3-Phosphonopyruvate <=> Phosphonoacetaldehyde + CO2 (R04053, EC 4.1.1.82). Catalysed by phosphonopyruvate decarboxylase: ppd (Rmet_1809).
- Prephenate <=> L-Arogenate. Oxaloacetate + L-Arogenate <=> L-Aspartate + Prephenate (R01731, EC 2.6.1.57). Catalysed by aromatic-amino-acid transaminase: tyrB.
- Siroheme <=> 12,18-Didecarboxysiroheme. Siroheme <=> 12,18-Didecarboxysiroheme + 2 CO2 (R12000, EC 4.1.1.111). Catalysed by siroheme decarboxylase: nirG (Rmet_2081), Rmet_4937, nirH (Rmet_6507).
- L-Arogenate <=> L-Phenylalanine. L-Arogenate <=> L-Phenylalanine + H2O + CO2 (R00691, EC 4.2.1.51). Catalysed by chorismate mutase / prephenate dehydratase: pheA.
- L-Glutamate + L-Cysteine => gamma-L-Glutamyl-L-cysteine. ATP + L-Glutamate + L-Cysteine <=> ADP + Orthophosphate + gamma-L-Glutamyl-L-cysteine (R00894, EC 6.3.2.2). Catalysed by glutamate---cysteine ligase: gshA (Rmet_0242).
- L-Histidine => Hercynine. L-Histidine + 3 S-Adenosyl-L-methionine + H+ <=> Hercynine + 3 S-Adenosyl-L-homocysteine (R01169, EC 2.1.1.44). Catalysed by L-histidine Nalpha-methyltransferase: Rmet_2566.
- trans,trans-Farnesyl diphosphate <=> di-trans,poly-cis-Undecaprenyl diphosphate. trans,trans-Farnesyl diphosphate + 8 Isopentenyl diphosphate <=> di-trans,poly-cis-Undecaprenyl diphosphate + 8 Diphosphate (R06447, EC 2.5.1.31). Catalysed by undecaprenyl diphosphate synthase: uppS (Rmet_1439).
- trans,trans-Farnesyl diphosphate <=> all-trans-Octaprenyl diphosphate. trans,trans-Farnesyl diphosphate + 5 Isopentenyl diphosphate <=> all-trans-Octaprenyl diphosphate + 5 Diphosphate (R09248, EC 2.5.1.90). Catalysed by octaprenyl-diphosphate synthase: ispB (Rmet_3107).
- S-Farnesyl protein <=> Protein C-terminal S-farnesyl-L-cysteine. S-Farnesyl protein + H2O <=> Protein C-terminal S-farnesyl-L-cysteine + Peptide (R09845, EC 3.4.24.84). Catalysed by STE24 endopeptidase: Rmet_2575.
- Acyl-carrier protein + Malonyl-CoA <=> Malonyl-[acyl-carrier protein]. Malonyl-CoA + Acyl-carrier protein <=> CoA + Malonyl-[acyl-carrier protein] (R01626, EC 2.3.1.39). Catalysed by [acyl-carrier-protein] S-malonyltransferase: fabD (Rmet_2429).
- Acetyl-CoA <=> Malonyl-CoA. ATP + Acetyl-CoA + HCO3- <=> ADP + Orthophosphate + Malonyl-CoA (R00742, EC 6.4.1.2). Catalysed by acetyl-CoA carboxylase, biotin carboxylase subunit: accC (Rmet_3065); acetyl-CoA carboxylase carboxyl transferase subunit alpha: accA (Rmet_1087); acetyl-CoA carboxylase carboxyl transferase subunit beta: accD (Rmet_2464); acetyl-CoA carboxylase biotin carboxyl carrier protein: accB (Rmet_3064).
- Acetaldehyde <=> Acetate. Acetaldehyde + NAD+ + H2O <=> Acetate + NADH + H+ (R00710, EC 1.2.1.3). Catalysed by aldehyde dehydrogenase (NAD+): puuC (Rmet_0677), betB (Rmet_1577), Rmet_1898, puuC (Rmet_4856), betB (Rmet_5017); alcohol / (R,R)-butanediol / aldehyde dehydrogenase: adh (Rmet_5645).
- Acetate <=> Acetyl-CoA. ATP + Acetate + CoA <=> AMP + Diphosphate + Acetyl-CoA (R00235, EC 6.2.1.1). Catalysed by acetyl-CoA synthetase: Rmet_1061, acs (Rmet_2270), Rmet_5743.
- Propanoyl-CoA + Acetyl-CoA <=> 2-Methylacetoacetyl-CoA. Propanoyl-CoA + Acetyl-CoA <=> CoA + 2-Methylacetoacetyl-CoA (R00927, EC 2.3.1.16). Catalysed by acetyl-CoA acyltransferase: atoB, paaE, Rmet_5432, fadA.
- cis-beta-D-Glucosyl-2-hydroxycinnamate <=> cis-2-Hydroxycinnamate. cis-beta-D-Glucosyl-2-hydroxycinnamate + H2O <=> cis-2-Hydroxycinnamate + D-Glucose (R04998, EC 3.2.1.21). Catalysed by beta-glucosidase: bglX (Rmet_3995).
- Acetaldehyde <=> Acetate. Acetaldehyde + NADP+ + H2O <=> Acetate + NADPH + H+ (R00711, EC 1.2.1.-). Catalysed by aldehyde dehydrogenase: aldB (Rmet_5128).
- Malonyl-CoA <=> Dodecanoyl-[acyl-carrier protein]. Malonyl-CoA + Acetyl-CoA <=> Dodecanoyl-[acyl-carrier protein] (R11671). Catalysed by 3-oxoacyl-[acyl-carrier protein] reductase: tsaC (Rmet_0675), Rmet_0791, fabG (Rmet_2428), fabG (Rmet_2526), Rmet_2533, fabG (Rmet_3057), Rmet_3874, fabG (Rmet_4391), Rmet_4544, fabG (Rmet_5028), Rmet_5524, Rmet_5825; enoyl-[acyl-carrier protein] reductase I: fabI (Rmet_0565), fabI (Rmet_2147); [acyl-carrier-protein] S-malonyltransferase: fabD.
- 4-Hydroxybenzoyl-CoA <=> 4-Hydroxybenzoate. 4-Hydroxybenzoyl-CoA + H2O <=> 4-Hydroxybenzoate + CoA (R01301, EC 3.1.2.23). Catalysed by 4-hydroxybenzoyl-CoA thioesterase: Rmet_2197.
- Pyruvate <=> Phosphoenolpyruvate. ATP + Pyruvate + H2O <=> AMP + Phosphoenolpyruvate + Orthophosphate (R00199, EC 2.7.9.2). Catalysed by pyruvate, water dikinase: pps (Rmet_1453).
- Pyruvate <=> Phosphoenolpyruvate. ATP + Pyruvate <=> ADP + Phosphoenolpyruvate (R00200, EC 2.7.1.40). Catalysed by pyruvate kinase: pykA1 (Rmet_0502), pykA2 (Rmet_1519), pyk (Rmet_3452).
- Pyruvate <=> Acetyl-CoA. Pyruvate + CoA + NAD+ <=> Acetyl-CoA + CO2 + NADH + H+ (R00209, EC 1.2.1.104). Catalysed by pyruvate dehydrogenase E1 component: aceE (Rmet_1196), aceE (Rmet_4263); dihydrolipoyl dehydrogenase: lpdA, odhL, Rmet_2398, lpdA2; pyruvate dehydrogenase E2 component (dihydrolipoyllysine-residue acetyltransferase): aceF (Rmet_1197).
- Oxaloacetate <=> Phosphoenolpyruvate. GTP + Oxaloacetate <=> GDP + Phosphoenolpyruvate + CO2 (R00431, EC 4.1.1.32). Catalysed by phosphoenolpyruvate carboxykinase (GTP): pckG (Rmet_3577).
- Oxaloacetate <=> Phosphoenolpyruvate. ITP + Oxaloacetate <=> IDP + Phosphoenolpyruvate + CO2 (R00726, EC 4.1.1.32). Catalysed by phosphoenolpyruvate carboxykinase (GTP): pckG.
- 4-Coumarate <=> 4-Hydroxystyrene. 4-Coumarate <=> 4-Hydroxystyrene + CO2 (R02952, EC 4.1.1.102). Catalysed by flavin prenyltransferase: ubiX.
- Sinapyl alcohol <=> Syringyl lignin (R03919, EC 1.11.1.21). Catalysed by catalase-peroxidase: katG (Rmet_5371).
- (S)-4-Hydroxymandelate <=> 4-Hydroxyphenylglyoxylate. (S)-4-Hydroxymandelate + Oxygen <=> 4-Hydroxyphenylglyoxylate + Hydrogen peroxide (R06633, EC 1.1.3.46). Catalysed by 4-hydroxymandelate oxidase: Rmet_0839.
- L-Tyrosine <=> 3-(4-Hydroxyphenyl)pyruvate. L-Tyrosine + 2-Oxoglutarate <=> 3-(4-Hydroxyphenyl)pyruvate + L-Glutamate (R00734, EC 2.6.1.57, 2.6.1.9). Catalysed by histidinol-phosphate aminotransferase: hisC1, hisC; aromatic-amino-acid transaminase: tyrB.
- Coniferyl alcohol <=> Guaiacyl lignin (R02596, EC 1.11.1.21). Catalysed by catalase-peroxidase: katG.
- 4-Coumaryl alcohol <=> p-Hydroxyphenyl lignin (R04007, EC 1.11.1.21). Catalysed by catalase-peroxidase: katG.
- Dimethylallyl diphosphate <=> tRNA containing 6-isopentenyladenosine. Dimethylallyl diphosphate + tRNA adenine <=> Diphosphate + tRNA containing 6-isopentenyladenosine (R01122, EC 2.5.1.75). Catalysed by tRNA dimethylallyltransferase: miaA (Rmet_2909).
- Dimethylallyl diphosphate <=> 1-Hydroxy-2-methyl-2-butenyl 4-diphosphate. Dimethylallyl diphosphate + 2 Oxidized ferredoxin + H2O <=> 1-Hydroxy-2-methyl-2-butenyl 4-diphosphate + 2 Reduced ferredoxin + 2 H+ (R08210, EC 1.17.7.4). Catalysed by 4-hydroxy-3-methylbut-2-en-1-yl diphosphate reductase: ispH.
- Menaquinone <=> Menaquinol. Menaquinone + H+ + NADH <=> Menaquinol + NAD+ (R02964, EC 1.6.5.2). Catalysed by NAD(P)H dehydrogenase (quinone): Rmet_4021; NAD(P)H dehydrogenase (quinone): wrbA (Rmet_1130), wrbA (Rmet_4096).
- Phylloquinol <=> Phylloquinone. Phylloquinone + NADH + H+ <=> Phylloquinol + NAD+ (R03816, EC 1.6.5.2). Catalysed by NAD(P)H dehydrogenase (quinone): Rmet_4021; NAD(P)H dehydrogenase (quinone): wrbA.
- L-Valine <=> 3-Methyl-2-oxobutanoic acid. L-Valine + Pyruvate <=> 3-Methyl-2-oxobutanoic acid + L-Alanine (R01215, EC 2.6.1.66). Catalysed by alanine-synthesizing transaminase: aatA (Rmet_1967).
- 2-Oxoglutarate <=> Succinyl-CoA. 2-Oxoglutarate + CoA + NAD+ <=> Succinyl-CoA + CO2 + NADH + H+ (R08549, EC 1.2.1.105). Catalysed by 2-oxoglutarate dehydrogenase E1 component: sucA (Rmet_2050); dihydrolipoyl dehydrogenase: lpdA, odhL, Rmet_2398, lpdA2; 2-oxoglutarate dehydrogenase E2 component (dihydrolipoamide succinyltransferase): sucB (Rmet_2049).
- L-Glutamate <=> 2-Oxoglutarate. 2 L-Glutamate + NADP+ <=> L-Glutamine + 2-Oxoglutarate + NADPH + H+ (R00114, EC 1.4.1.13). Catalysed by glutamate synthase (NADPH) large chain: gltB (Rmet_3263); glutamate synthase (NADPH) small chain: gltD (Rmet_3262).
- L-Glutamate <=> L-Glutamyl 5-phosphate. ATP + L-Glutamate <=> ADP + L-Glutamyl 5-phosphate (R00239, EC 2.7.2.11). Catalysed by glutamate 5-kinase: proB (Rmet_3103).
- L-Glutamate <=> N-Acetyl-L-glutamate. Acetyl-CoA + L-Glutamate <=> CoA + N-Acetyl-L-glutamate (R00259, EC 2.3.1.1). Catalysed by amino-acid N-acetyltransferase: Rmet_0196; glutamate N-acetyltransferase / amino-acid N-acetyltransferase: argJ (Rmet_3117); amino-acid N-acetyltransferase: argAB (Rmet_2070).
- N-Acetyl-L-glutamate <=> N-Acetyl-L-glutamate 5-phosphate. ATP + N-Acetyl-L-glutamate <=> ADP + N-Acetyl-L-glutamate 5-phosphate (R02649, EC 2.7.2.8). Catalysed by acetylglutamate kinase: argB (Rmet_0140).
- Uroporphyrinogen I <=> Coproporphyrinogen I. Uroporphyrinogen I <=> Coproporphyrinogen I + 4 CO2 (R04972, EC 4.1.1.37). Catalysed by uroporphyrinogen decarboxylase: hemE.
- Heme <=> Heme O. Heme + H2O + trans,trans-Farnesyl diphosphate <=> Heme O + Diphosphate (R07411, EC 2.5.1.141). Catalysed by heme o synthase: ctaB (Rmet_0270).
- Heme O <=> Heme A. Heme O + H2O + 2 Acceptor <=> Heme A + 2 Reduced acceptor (R07412, EC 1.17.99.9). Catalysed by heme a synthase: ctaA (Rmet_0269).
- Heme <=> Biliverdin-IX-delta. Heme + 3 Reduced acceptor + 3 Oxygen <=> Biliverdin-IX-delta + CO + Fe2+ + 3 Acceptor + 3 H2O (R11816, EC 1.14.99.58). Catalysed by heme oxygenase (biliverdin-IX-beta and delta-forming): conserved hypothetical protein (Rmet_5353).
- 3-Phospho-D-glycerate <=> 3-Phospho-D-glyceroyl phosphate. ATP + 3-Phospho-D-glycerate <=> ADP + 3-Phospho-D-glyceroyl phosphate (R01512, EC 2.7.2.3). Catalysed by phosphoglycerate kinase: pgk2 (Rmet_0501), pgk1 (Rmet_1516).
- 3-Phospho-D-glycerate <=> 3-Phosphonooxypyruvate. 3-Phospho-D-glycerate + NAD+ <=> 3-Phosphonooxypyruvate + NADH + H+ (R01513, EC 1.1.1.95). Catalysed by D-3-phosphoglycerate dehydrogenase / 2-oxoglutarate reductase: gyaR (Rmet_3578), Rmet_4234, serA2 (Rmet_4537).
- L-Serine <=> Pyruvate. L-Serine <=> Pyruvate + Ammonia (R00220, EC 4.3.1.17, 4.3.1.19). Catalysed by L-serine dehydratase: sdaA (Rmet_3483); threonine dehydratase: ilvA (Rmet_0354), Rmet_5602.
- L-Serine <=> O-Phospho-L-serine. O-Phospho-L-serine + H2O <=> L-Serine + Orthophosphate (R00582, EC 3.1.3.3). Catalysed by phosphoserine phosphatase: serB (Rmet_1368).
- O-Phospho-L-serine <=> 3-Phosphonooxypyruvate. O-Phospho-L-serine + 2-Oxoglutarate <=> 3-Phosphonooxypyruvate + L-Glutamate (R04173, EC 2.6.1.52). Catalysed by phosphoserine aminotransferase: serC (Rmet_0715).
- L-Cystathionine <=> L-Homocysteine. L-Cystathionine + H2O <=> L-Homocysteine + Ammonia + Pyruvate (R01286, EC 4.4.1.13). Catalysed by cysteine-S-conjugate beta-lyase: metC (Rmet_1364).
- L-Homocysteine <=> L-Methionine. 5-Methyltetrahydrofolate + L-Homocysteine <=> Tetrahydrofolate + L-Methionine (R00946, EC 2.1.1.13). Catalysed by 5-methyltetrahydrofolate--homocysteine methyltransferase: bhmT (Rmet_0087), metH (Rmet_0088).
- 2-(2'-Methylthio)ethylmalic acid <=> 3-(2'-Methylthio)ethylmalic acid (R08620, EC 4.2.1.170). Catalysed by 3-isopropylmalate/(R)-2-methylmalate dehydratase large subunit: leuC.
- 2-Oxo-5-methylthiopentanoic acid <=> Homomethionine. 2-Oxo-5-methylthiopentanoic acid + L-Amino acid <=> Homomethionine + 2-Oxo acid (R08622, EC 2.6.1.-). Catalysed by branched-chain amino acid aminotransferase: ilvE.
- L-Homocysteine <=> L-Methionine. 5-Methyltetrahydropteroyltri-L-glutamate + L-Homocysteine <=> Tetrahydropteroyltri-L-glutamate + L-Methionine (R04405, EC 2.1.1.14). Catalysed by 5-methyltetrahydropteroyltriglutamate--homocysteine methyltransferase: metE (Rmet_4564), metE (Rmet_5073).
- D-Glycerate <=> 2-Phospho-D-glycerate. D-Glycerate + ATP <=> 2-Phospho-D-glycerate + ADP (R08572, EC 2.7.1.165). Catalysed by glycerate 2-kinase: ttuD (Rmet_0405), ttuD2 (Rmet_3451).
- 2-Phospho-D-glycerate <=> Phosphoenolpyruvate. 2-Phospho-D-glycerate <=> Phosphoenolpyruvate + H2O (R00658, EC 4.2.1.11). Catalysed by enolase 1/2/3: eno (Rmet_1055), eno (Rmet_1176).
- 2-Phospho-D-glycerate <=> 3-Phospho-D-glycerate (R01518, EC 5.4.2.11). Catalysed by 2,3-bisphosphoglycerate-dependent phosphoglycerate mutase: gpmA (Rmet_0251); 2,3-bisphosphoglycerate-dependent phosphoglycerate mutase: gpmB (Rmet_0420).
- Ammonia <=> L-Glutamine. L-Glutamine + H2O <=> L-Glutamate + Ammonia (R00256, EC 3.5.1.2, 3.5.1.38, 6.3.5.5). Catalysed by glutaminase: Rmet_3760; carbamoyl-phosphate synthase large subunit: carB; carbamoyl-phosphate synthase small subunit: carA; glutamin-(asparagin-)ase: ansB (Rmet_1583).
- L-Proline <=> (S)-1-Pyrroline-5-carboxylate. L-Proline + NAD+ <=> (S)-1-Pyrroline-5-carboxylate + NADH + H+ (R01248, EC 1.5.1.2). Catalysed by pyrroline-5-carboxylate reductase: proC (Rmet_2938).
- L-Proline <=> (S)-1-Pyrroline-5-carboxylate. L-Proline + NADP+ <=> (S)-1-Pyrroline-5-carboxylate + NADPH + H+ (R01251, EC 1.5.1.2). Catalysed by pyrroline-5-carboxylate reductase: proC.
- L-Proline <=> (S)-1-Pyrroline-5-carboxylate. L-Proline + Quinone <=> (S)-1-Pyrroline-5-carboxylate + Hydroquinone (R01253, EC 1.5.5.2). Catalysed by RHH-type transcriptional regulator, proline utilization regulon repressor / proline dehydrogenase / delta 1-pyrroline-5-carboxylate dehydrogenase: putA (Rmet_3489).
- ATP + Glycerol <=> ADP + sn-Glycerol 3-phosphate (R00847, EC 2.7.1.30). Catalysed by glycerol kinase: glpK (Rmet_2238), Rmet_5445.
- Links D-Glyceraldehyde and D-Glycerate. D-Glyceraldehyde + NAD+ + H2O <=> D-Glycerate + NADH + H+ (R01752, EC 1.2.1.3). Catalysed by aldehyde dehydrogenase (NAD+): puuC, betB, Rmet_1898.
- Links Triacylglycerol and 1,2-Diacyl-sn-glycerol. Triacylglycerol + H2O <=> 1,2-Diacyl-sn-glycerol + Fatty acid (R02250, EC 3.1.1.3). Catalysed by triacylglycerol lipase: lipA (Rmet_3796).
- Phosphatidate <=> CDP-diacylglycerol. CDP-diacylglycerol + H2O <=> CMP + Phosphatidate (R01797, EC 3.6.1.26). Catalysed by CDP-diacylglycerol pyrophosphatase: Rmet_5614.
- CDP-diacylglycerol <=> Phosphatidylserine. CDP-diacylglycerol + L-Serine <=> CMP + Phosphatidylserine (R01800, EC 2.7.8.8). Catalysed by CDP-diacylglycerol---serine O-phosphatidyltransferase: pssA (Rmet_0916), Rmet_4861.
- Phosphatidylserine <=> Phosphatidylethanolamine. Phosphatidylserine <=> Phosphatidylethanolamine + CO2 (R02055, EC 4.1.1.65). Catalysed by phosphatidylserine decarboxylase: psd (Rmet_0915), psd (Rmet_4116).
- Phosphatidate <=> CDP-diacylglycerol. CTP + Phosphatidate <=> Diphosphate + CDP-diacylglycerol (R01799, EC 2.7.7.41). Catalysed by phosphatidate cytidylyltransferase: cdsA (Rmet_1440).
